Path2Models BMID000000140424: Penicillin and cephalosporin biosynthesis
Organism: Synechococcus sp. (strain JA-2-3B'a(2-13))
3 reactions and 3 genes.
The model assigns no subsystems; reactions are grouped by the KEGG pathway of their KEGG reaction, so a group may be only a fragment of its pathway. Arrows are two-way because the pipeline did not curate directions.

1. Penicillin hydrolase, EC 3.5.2.6
   H2O + penicillin <=> penicilloic acid  (intracellular)
   Genes: CYB_1894
   KEGG R06363

2. Acyl-CoA:isopenicillin N N-acyltransferase, EC 2.3.1.164
   CoA + L-2-aminoadipate + penicillin <=> isopenicillin N(1-) + H2O + acyl-CoA  (intracellular)
   Genes: CYB_0863
   KEGG R06361

3. R04147, EC 5.1.1.17
   isopenicillin N(1-) <=> penicillin N(1-)  (intracellular)
   Genes: CYB_1874
   KEGG R04147